One subsystem of Genome-scale model of Yarrowia lipolytica W29 (Wheeldon-Lab/iyali26_gem), a genome-scale metabolic model of Yarrowia lipolytica: 4 reactions.

1. phosphatidate transport, ER membrane-mitochondrial membrane
   phosphatidate [endosomal membrane] <=> phosphatidate [mitochondrial membrane]

2. phosphatidyl-L-serine transport, ER membrane-mitochondrial membrane
   phosphatidyl-L-serine [endosomal membrane] <=> phosphatidyl-L-serine [mitochondrial membrane]

3. phosphatidylethanolamine transport, mitochondrial membrane-ER membrane
   phosphatidylethanolamine [mitochondrial membrane] <=> phosphatidylethanolamine [endosomal membrane]

4. phosphatidylcholine transport, ER membrane-mitochondrial membrane
   phosphatidylcholine [endosomal membrane] <=> phosphatidylcholine [mitochondrial membrane]

Subsystem: Transport, ER membrane to mitochondrial membrane